One subsystem of A2M03 (sirno/niche_expansion_data), a genome-scale metabolic model of an organism or community that the file does not name: 7 reactions and 11 genes.
The model file names no subsystems; reactions are grouped by the subsystem or pathway that their identifiers have in BiGG, VMH, KEGG or MetaCyc, so a group may be only a fragment of its pathway.

1. Alanine racemase, EC 5.1.1.1
   L-Alanine <=> D-Alanine  (cytosol)
   Genes: SEED_fig_6666666_304714_peg_3379

2. D-Amino acid dehydrogenase, EC 1.4.99.1
   D-Alanine + Flavin adenine dinucleotide oxidized + H2O => Flavin adenine dinucleotide reduced + Ammonium + Pyruvate  (cytosol)
   Genes: SEED_fig_6666666_304714_peg_2328

3. L-alanine transaminase, EC 2.6.1.2
   2-Oxoglutarate + L-Alanine <=> L-Glutamate + Pyruvate  (cytosol)
   Genes: SEED_fig_6666666_304714_peg_2621 or SEED_fig_6666666_304714_peg_2745

4. Aspartate transaminase, EC 2.6.1.1
   2-Oxoglutarate + L-Aspartate <=> L-Glutamate + Oxaloacetate  (cytosol)
   Genes: SEED_fig_6666666_304714_peg_2621 or SEED_fig_6666666_304714_peg_2673 or SEED_fig_6666666_304714_peg_2745 or SEED_fig_6666666_304714_peg_3091

5. L-asparaginase, EC 3.5.1.38
   L-Asparagine + H2O => L-Aspartate + Ammonium  (periplasm)
   Genes: SEED_fig_6666666_304714_peg_255 or SEED_fig_6666666_304714_peg_441

6. L-asparaginase, EC 3.5.1.38
   L-Asparagine + H2O => L-Aspartate + Ammonium  (cytosol)
   Genes: SEED_fig_6666666_304714_peg_255 or SEED_fig_6666666_304714_peg_441 or SEED_fig_6666666_304714_peg_461

7. Asparagine synthase (glutamine-hydrolysing), EC 6.3.5.4
   L-Aspartate + ATP + L-Glutamine + H2O => AMP + L-Asparagine + L-Glutamate + H+ + Diphosphate  (cytosol)
   Genes: SEED_fig_6666666_304714_peg_2225 or SEED_fig_6666666_304714_peg_4310

Subsystem: Alanine and Aspartate Metabolism